AGORA2 Bacillus cereus SJ1: Transport, extracellular (part 1 of 2)
Organism: Bacillus cereus SJ1
200 reactions and 217 genes.

- 2-Hydroxyphenylacetate [extracellular space] + H+ [extracellular space] <=> 2-Hydroxyphenylacetate [cytosol] + H+ [cytosol]. 2-Hydroxyphenylacetate transport in via proton symport reversible, no gene assigned.
- 2-Oxobutanoate [extracellular space] + H+ [extracellular space] <=> 2-Oxobutanoate [cytosol] + H+ [cytosol]. 2-Oxobutanoate transport via proton symport, reversible, no gene assigned.
- 3-Hydroxyphenylacetate [extracellular space] + H+ [extracellular space] <=> 3-Hydroxyphenylacetate [cytosol] + H+ [cytosol]. 3-Hydroxyphenylacetate transport in via proton symport reversible, no gene assigned.
- (3,4-dihydroxyphenyl)acetate [extracellular space] + H+ [extracellular space] <=> (3,4-dihydroxyphenyl)acetate [cytosol] + H+ [cytosol]. (3,4-dihydroxyphenyl)acetate transport in via proton symport reversible, no gene assigned.
- 5-Aminosalicylic Acid (Mesalamine) [extracellular space] <=> 5-Aminosalicylic Acid (Mesalamine) [cytosol]. 5-aminosalicylic acid permease, no gene assigned.
- 5-Fluorouracil [extracellular space] <=> 5-Fluorouracil [cytosol]. 5-Fluorouracil transport via Faciliated Diffusion, encoded by 699184.4.1611.peg.
- 4-Aminobutanoate [extracellular space] + H+ [extracellular space] <=> 4-Aminobutanoate [cytosol] + H+ [cytosol]. Transport of 4-Aminobutyrate  via Proton Symport, Reversible, encoded by BCSJ1_RS07925.
- N-Acetyl-5-Aminosalicylic Acid [cytosol] <=> N-Acetyl-5-Aminosalicylic Acid [extracellular space]. N-Acetyl-5-Aminosalicylic Acid permease, no gene assigned.
- Acetoacetate [extracellular space] + H+ [extracellular space] <=> Acetoacetate [cytosol] + H+ [cytosol]. Acetoacetate Transport via Proton Symport, encoded by BCSJ1_RS09895.
- Acetaldehyde [extracellular space] <=> Acetaldehyde [cytosol]. Acetaldehyde Reversible Transport, no gene assigned.
- N-acetyl-D-glucosamine [extracellular space] + Phosphoenolpyruvate [cytosol] => N-acetyl-D-glucosamine 6-phosphate(2-) [cytosol] + Pyruvate [cytosol]. N-Acetyl-D-glucosamine transport via PEP:Pyr PTS (EC 2.7.1.69), encoded by BCSJ1_RS16420 and unknown gene and BCSJ1_RS19310 and BCSJ1_RS19310.
- H+ [extracellular space] + Pyruvate [extracellular space] <=> H+ [cytosol] + Pyruvate [cytosol]. Transport of Pyruvate Reversible via Proton Symport, no gene assigned.
- N-Acetylisoniazid [cytosol] <=> N-Acetylisoniazid [extracellular space]. N-Acetylisoniazid permease, no gene assigned.
- (R)-Acetoin [extracellular space] <=> (R)-Acetoin [cytosol]. R acetoin diffusion, no gene assigned.
- Acetate [extracellular space] <=> Acetate [cytosol]. acetate transporter, no gene assigned.
- Adenosine [extracellular space] + H+ [extracellular space] <=> Adenosine [cytosol] + H+ [cytosol]. Adenosine Transport Cnt3, encoded by BCSJ1_RS03645 or BCSJ1_RS17755.
- Adenosylcobalamin [extracellular space] + ATP [cytosol] + H2O [cytosol] => Adenosylcobalamin [cytosol] + ADP [cytosol] + H+ [cytosol] + phosphate [cytosol]. Adenosylcobalamin transport via ABC system, encoded by 699184.4.4722_54.peg or 699184.4.4723_56.peg.
- L-alanyl-L-aspartate [extracellular space] + ATP [cytosol] + H2O [cytosol] => ADP [cytosol] + L-alanyl-L-aspartate [cytosol] + H+ [cytosol] + phosphate [cytosol]. L-alanyl-L-aspartate transport via ABC system, encoded by (BCSJ1_RS14165 or BCSJ1_RS11520 or BCSJ1_RS03070) or (BCSJ1_RS15570 or BCSJ1_RS05835 or BCSJ1_RS11530 or BCSJ1_RS19655 or BCSJ1_RS03080 or BCSJ1_RS14175) or (BCSJ1_RS14170 or BCSJ1_RS03390 or BCSJ1_RS11525 or BCSJ1_RS03075) or (BCSJ1_RS18155 or BCSJ1_RS13290 or BCSJ1_RS09685 or BCSJ1_RS13310 or BCSJ1_RS21550 or BCSJ1_RS22595 or BCSJ1_RS11510 or BCSJ1_RS19620 or BCSJ1_RS03090 or BCSJ1_RS19615 or BCSJ1_RS03095 or BCSJ1_RS21355 or BCSJ1_RS14185 or BCSJ1_RS22085 or BCSJ1_RS03410).
- L-alanyl-L-glutamine [extracellular space] + ATP [cytosol] + H2O [cytosol] => ADP [cytosol] + L-alanyl-L-glutamine [cytosol] + H+ [cytosol] + phosphate [cytosol]. L-alanyl-L-glutamine transport via ABC system, encoded by (BCSJ1_RS14165 or BCSJ1_RS11520 or BCSJ1_RS03070) or (BCSJ1_RS03080 or BCSJ1_RS14175 or BCSJ1_RS05835 or BCSJ1_RS15570 or BCSJ1_RS11530 or BCSJ1_RS19655) or (BCSJ1_RS03390 or BCSJ1_RS14170 or BCSJ1_RS03075 or BCSJ1_RS11525) or (BCSJ1_RS22085 or BCSJ1_RS03410 or BCSJ1_RS14185 or BCSJ1_RS03095 or BCSJ1_RS19615 or BCSJ1_RS21355 or BCSJ1_RS03090 or BCSJ1_RS19620 or BCSJ1_RS22595 or BCSJ1_RS11510 or BCSJ1_RS09685 or BCSJ1_RS13290 or BCSJ1_RS13310 or BCSJ1_RS21550 or BCSJ1_RS18155).
- L-alanyl-L-glutamate [extracellular space] + ATP [cytosol] + H2O [cytosol] => ADP [cytosol] + L-alanyl-L-glutamate [cytosol] + H+ [cytosol] + phosphate [cytosol]. L-alanyl-L-glutamate transport via ABC system, encoded by (BCSJ1_RS14165 or BCSJ1_RS11520 or BCSJ1_RS03070) or (BCSJ1_RS15570 or BCSJ1_RS05835 or BCSJ1_RS11530 or BCSJ1_RS19655 or BCSJ1_RS14175 or BCSJ1_RS03080) or (BCSJ1_RS14170 or BCSJ1_RS03390 or BCSJ1_RS03075 or BCSJ1_RS11525) or (BCSJ1_RS22595 or BCSJ1_RS11510 or BCSJ1_RS19620 or BCSJ1_RS18155 or BCSJ1_RS21550 or BCSJ1_RS09685 or BCSJ1_RS13310 or BCSJ1_RS13290 or BCSJ1_RS14185 or BCSJ1_RS22085 or BCSJ1_RS03410 or BCSJ1_RS03090 or BCSJ1_RS03095 or BCSJ1_RS19615 or BCSJ1_RS21355).
- L-alanylglycine [extracellular space] + ATP [cytosol] + H2O [cytosol] => ADP [cytosol] + L-alanylglycine [cytosol] + H+ [cytosol] + phosphate [cytosol]. L-alanylglycine transport via ABC system, encoded by (BCSJ1_RS11520 or BCSJ1_RS03070 or BCSJ1_RS14165) or (BCSJ1_RS14175 or BCSJ1_RS03080 or BCSJ1_RS15570 or BCSJ1_RS05835 or BCSJ1_RS19655 or BCSJ1_RS11530) or (BCSJ1_RS11525 or BCSJ1_RS03075 or BCSJ1_RS14170 or BCSJ1_RS03390) or (BCSJ1_RS03095 or BCSJ1_RS19615 or BCSJ1_RS21355 or BCSJ1_RS03090 or BCSJ1_RS22085 or BCSJ1_RS03410 or BCSJ1_RS14185 or BCSJ1_RS09685 or BCSJ1_RS13310 or BCSJ1_RS21550 or BCSJ1_RS13290 or BCSJ1_RS18155 or BCSJ1_RS19620 or BCSJ1_RS11510 or BCSJ1_RS22595).
- L-alanyl-L-histidine [extracellular space] + ATP [cytosol] + H2O [cytosol] => ADP [cytosol] + L-alanyl-L-histidine [cytosol] + H+ [cytosol] + phosphate [cytosol]. L-alanyl-L-histidine transport via ABC system, encoded by (BCSJ1_RS11520 or BCSJ1_RS03070 or BCSJ1_RS14165) or (BCSJ1_RS14175 or BCSJ1_RS03080 or BCSJ1_RS19655 or BCSJ1_RS11530 or BCSJ1_RS15570 or BCSJ1_RS05835) or (BCSJ1_RS03390 or BCSJ1_RS14170 or BCSJ1_RS03075 or BCSJ1_RS11525) or (BCSJ1_RS03090 or BCSJ1_RS21355 or BCSJ1_RS03095 or BCSJ1_RS19615 or BCSJ1_RS14185 or BCSJ1_RS03410 or BCSJ1_RS22085 or BCSJ1_RS18155 or BCSJ1_RS21550 or BCSJ1_RS09685 or BCSJ1_RS13310 or BCSJ1_RS13290 or BCSJ1_RS11510 or BCSJ1_RS22595 or BCSJ1_RS19620).
- L-alanyl-L-leucine [extracellular space] + ATP [cytosol] + H2O [cytosol] => ADP [cytosol] + L-alanyl-L-leucine [cytosol] + H+ [cytosol] + phosphate [cytosol]. L-alanyl-L-leucine transport via ABC system, encoded by (BCSJ1_RS14165 or BCSJ1_RS03070 or BCSJ1_RS11520) or (BCSJ1_RS03080 or BCSJ1_RS14175 or BCSJ1_RS11530 or BCSJ1_RS19655 or BCSJ1_RS15570 or BCSJ1_RS05835) or (BCSJ1_RS03390 or BCSJ1_RS14170 or BCSJ1_RS03075 or BCSJ1_RS11525) or (BCSJ1_RS22085 or BCSJ1_RS03410 or BCSJ1_RS14185 or BCSJ1_RS19615 or BCSJ1_RS03095 or BCSJ1_RS21355 or BCSJ1_RS03090 or BCSJ1_RS19620 or BCSJ1_RS22595 or BCSJ1_RS11510 or BCSJ1_RS21550 or BCSJ1_RS09685 or BCSJ1_RS13310 or BCSJ1_RS13290 or BCSJ1_RS18155).
- L-alanine [extracellular space] <=> L-alanine [cytosol]. Transport of Alanine via Pat4, encoded by 699184.4.677.peg.
- L-alanyl-L-threonine [extracellular space] + ATP [cytosol] + H2O [cytosol] => ADP [cytosol] + L-alanyl-L-threonine [cytosol] + H+ [cytosol] + phosphate [cytosol]. L-alanyl-L-threonine transport via ABC system, encoded by (BCSJ1_RS14165 or BCSJ1_RS11520 or BCSJ1_RS03070) or (BCSJ1_RS19655 or BCSJ1_RS11530 or BCSJ1_RS15570 or BCSJ1_RS05835 or BCSJ1_RS14175 or BCSJ1_RS03080) or (BCSJ1_RS03390 or BCSJ1_RS14170 or BCSJ1_RS11525 or BCSJ1_RS03075) or (BCSJ1_RS18155 or BCSJ1_RS09685 or BCSJ1_RS21550 or BCSJ1_RS13310 or BCSJ1_RS13290 or BCSJ1_RS22595 or BCSJ1_RS11510 or BCSJ1_RS19620 or BCSJ1_RS03090 or BCSJ1_RS21355 or BCSJ1_RS03095 or BCSJ1_RS19615 or BCSJ1_RS14185 or BCSJ1_RS03410 or BCSJ1_RS22085).
- L-alanine [extracellular space] + H+ [extracellular space] => L-alanine [cytosol] + H+ [cytosol]. L-alanine transport in via proton symport, no gene assigned.
- L-alanine [extracellular space] + Sodium [extracellular space] => L-alanine [cytosol] + Sodium [cytosol]. Alanine-Sodium Symporter, encoded by BCSJ1_RS25305 or BCSJ1_RS24165 or BCSJ1_RS03490.
- Arbutin [extracellular space] + Phosphoenolpyruvate [cytosol] => Arbutin 6-phosphate [cytosol] + Pyruvate [cytosol]. arbutin transport via PEP:Pyr PTS, encoded by BCSJ1_RS16420 and unknown genes.
- L-arginine [extracellular space] + ATP [cytosol] + H2O [cytosol] => ADP [cytosol] + L-arginine [cytosol] + H+ [cytosol] + phosphate [cytosol]. L-arginine transport via ABC system (EC 3.6.3.21), encoded by 699184.4.4592.peg or 699184.4.4593_28.peg.
- L-arginine [extracellular space] + Ornithine [cytosol] <=> L-arginine [cytosol] + Ornithine [extracellular space]. Y+Lat2 Utilized Transport, encoded by 699184.4.1243.peg.
- L-arginine [extracellular space] + H+ [extracellular space] => L-arginine [cytosol] + H+ [cytosol]. L arginine transport in via proton symport, encoded by BCSJ1_RS03465 or BCSJ1_RS17115 or BCSJ1_RS03180.
- Arsenobetaine [extracellular space] + ATP [cytosol] + H2O [cytosol] => ADP [cytosol] + Arsenobetaine [cytosol] + H+ [cytosol] + phosphate [cytosol]. arsenobetaine transport in via ABC system, encoded by (BCSJ1_RS05890 or BCSJ1_RS15900) and (BCSJ1_RS15910 or BCSJ1_RS05890) and BCSJ1_RS15905.
- Arsenobetaine [extracellular space] + H+ [extracellular space] <=> Arsenobetaine [cytosol] + H+ [cytosol]. arsenobetaine transport in via proton symport, encoded by BCSJ1_RS17775.
- L-asparagine [extracellular space] + H+ [extracellular space] <=> L-asparagine [cytosol] + H+ [cytosol]. L-asparagine reversible transport via proton symport, no gene assigned.
- arsenite [extracellular space] <=> arsenite [cytosol]. arsenite transport via diffusion, encoded by BCSJ1_RS16520 or BCSJ1_RS27245 or BCSJ1_RS17710.
- arsenate [extracellular space] <=> arsenate [cytosol]. Arsenate transport via permease, encoded by BCSJ1_RS16520 or BCSJ1_RS27245 or BCSJ1_RS17710.
- L-aspartate [extracellular space] + H+ [extracellular space] <=> L-aspartate [cytosol] + H+ [cytosol]. L-aspartate reversible transport via proton symport, encoded by BCSJ1_RS01655 or BCSJ1_RS13640.
- (R)-3-hydroxybutyrate [extracellular space] <=> (R)-3-hydroxybutyrate [cytosol]. Transport of (R)-3-hydroxybutanoate [extraorganism-cytosol](passive), encoded by BCSJ1_RS08635.
- R R 2 3 Butanediol [cytosol] <=> R R 2 3 Butanediol [extracellular space]. R R butanediol transport inout via diffusion reversible, no gene assigned.
- ATP [cytosol] + Biotin [extracellular space] + H2O [cytosol] => ADP [cytosol] + Biotin [cytosol] + H+ [cytosol] + phosphate [cytosol]. Biotin transport via ABC system, encoded by 699184.4.1356_16.peg.
- ATP [cytosol] + butanesulfonate [extracellular space] + H2O [cytosol] => ADP [cytosol] + butanesulfonate [cytosol] + H+ [cytosol] + phosphate [cytosol]. butanesulfonate transport via ABC system, encoded by BCSJ1_RS04145 and BCSJ1_RS04150 and BCSJ1_RS04140.
- Butyrate [extracellular space] + H+ [extracellular space] <=> Butyrate [cytosol] + H+ [cytosol]. Butyrate Transport via Proton Symport, Reversible, encoded by BCSJ1_RS09895.
- Benzamide [extracellular space] + H+ [extracellular space] <=> Benzamide [cytosol] + H+ [cytosol]. Benzamide transport via proton symport, no gene assigned.
- benzoate [cytosol] => benzoate [extracellular space]. beta-glucuronidase reaction product export Benzoate, no gene assigned.
- calcium(2+) [extracellular space] + H+ [cytosol] => calcium(2+) [cytosol] + H+ [extracellular space]. Calcium transport via proton antiport, irreversible, encoded by BCSJ1_RS19225.
- ATP [cytosol] + Cadmium [cytosol] + H2O [cytosol] => ADP [cytosol] + Cadmium [extracellular space] + H+ [cytosol] + phosphate [cytosol]. cadmium transport out via ABC system (EC 3.6.3.3, 3.6.3.46), encoded by BCSJ1_RS07955 or BCSJ1_RS19180.
- Cadmium [cytosol] + H+ [extracellular space] + potassium [extracellular space] <=> Cadmium [extracellular space] + H+ [cytosol] + potassium [cytosol]. cadmium transport out via antiport, reversible, encoded by BCSJ1_RS01835 or BCSJ1_RS07975.
- potassium [extracellular space] <=> potassium [cytosol]. potassium transport via uniport reversible (facilitated diffusion), no gene assigned.
- H+ [extracellular space] + potassium [cytosol] => H+ [cytosol] + potassium [extracellular space]. potassium proton antiporter irreversible, encoded by BCSJ1_RS10870 or BCSJ1_RS10915 or BCSJ1_RS22680.
- ATP [cytosol] + H2O [cytosol] + potassium [extracellular space] => ADP [cytosol] + H+ [extracellular space] + potassium [cytosol] + phosphate [cytosol]. H+/K+ Gastric/Non-Gastric P-ATPase And ABC ATPase (EC 3.6.3.10, 3.6.3.12), encoded by BCSJ1_RS15285 or BCSJ1_RS15280 or BCSJ1_RS15290.
- H+ [extracellular space] + potassium [extracellular space] + Zinc [cytosol] <=> H+ [cytosol] + potassium [cytosol] + Zinc [extracellular space]. Zinc transport out via antiport, encoded by BCSJ1_RS07975 or BCSJ1_RS01835.
- ATP [cytosol] + H2O [cytosol] + Zinc [extracellular space] => ADP [cytosol] + H+ [cytosol] + phosphate [cytosol] + Zinc [cytosol]. zinc transport via ABC system (EC 3.6.3.5), encoded by BCSJ1_RS04910 and BCSJ1_RS04905 and unknown gene.
- cellobiose [extracellular space] + Phosphoenolpyruvate [cytosol] => 6-Phospho-beta-D-glucosyl-(1,4)-D-glucose [cytosol] + Pyruvate [cytosol]. cellobiose transport via PEPPyr PTS, encoded by ((BCSJ1_RS17625 or BCSJ1_RS17650 or BCSJ1_RS15515) and (BCSJ1_RS15525 or BCSJ1_RS17630 or BCSJ1_RS17655)) or (BCSJ1_RS17635 or BCSJ1_RS15520 or BCSJ1_RS17660).
- ATP [cytosol] + L-cysteinylglycine [extracellular space] + H2O [cytosol] => ADP [cytosol] + L-cysteinylglycine [cytosol] + H+ [cytosol] + phosphate [cytosol]. L-cysteinylglycine transport via ABC system, encoded by (BCSJ1_RS03070 or BCSJ1_RS11520 or BCSJ1_RS14165) or (BCSJ1_RS05835 or BCSJ1_RS15570 or BCSJ1_RS19655 or BCSJ1_RS11530 or BCSJ1_RS14175 or BCSJ1_RS03080) or (BCSJ1_RS03075 or BCSJ1_RS11525 or BCSJ1_RS03390 or BCSJ1_RS14170) or (BCSJ1_RS13310 or BCSJ1_RS09685 or BCSJ1_RS21550 or BCSJ1_RS13290 or BCSJ1_RS18155 or BCSJ1_RS19620 or BCSJ1_RS22595 or BCSJ1_RS11510 or BCSJ1_RS03095 or BCSJ1_RS19615 or BCSJ1_RS21355 or BCSJ1_RS03090 or BCSJ1_RS22085 or BCSJ1_RS03410 or BCSJ1_RS14185).
- Citrate [extracellular space] + H+ [extracellular space] => Citrate [cytosol] + H+ [cytosol]. citrate transport in via proton symport, no gene assigned.
- CO2 [extracellular space] <=> CO2 [cytosol]. CO2 Transporter via Diffusion, no gene assigned.
- Co2+ [cytosol] <=> Co2+ [extracellular space]. cobalt transport in/out via permease (no H+), encoded by BCSJ1_RS20040 or BCSJ1_RS12895 or BCSJ1_RS09640.
- ATP [cytosol] + crotonobetaine [extracellular space] + H2O [cytosol] => ADP [cytosol] + crotonobetaine [cytosol] + H+ [cytosol] + phosphate [cytosol]. Crotono-betaine ABC transport, encoded by (BCSJ1_RS15900 or BCSJ1_RS05890) and BCSJ1_RS15905 and (BCSJ1_RS15910 or BCSJ1_RS05890).
- L-cysteine [extracellular space] + H+ [extracellular space] <=> L-cysteine [cytosol] + H+ [cytosol]. L-cysteine reversible transport via proton symport, no gene assigned.
- Cytidine [extracellular space] + H+ [extracellular space] <=> Cytidine [cytosol] + H+ [cytosol]. Cytidine Transport in via Proton Symport, Reversible, encoded by BCSJ1_RS17755 or BCSJ1_RS03645.
- 2-deoxyadenosine [extracellular space] + H+ [extracellular space] <=> 2-deoxyadenosine [cytosol] + H+ [cytosol]. deoxyadenosine transport in via proton symport reversible, encoded by (BCSJ1_RS17755 or BCSJ1_RS03645) and unknown gene.
- Deoxycytidine [extracellular space] + H+ [extracellular space] <=> Deoxycytidine [cytosol] + H+ [cytosol]. deoxycytidine transport in via proton symport reversible, encoded by BCSJ1_RS17755 or BCSJ1_RS03645.
- ATP [cytosol] + Gemcitabine [extracellular space] + H2O [cytosol] => ADP [cytosol] + Gemcitabine [cytosol] + H+ [cytosol] + phosphate [cytosol]. Gemcitabine (2,2-difluorodeoxycytidine) Purine nucleoside ABC transporter, no gene assigned.
- 2,2-Difluorodeoxyuridine [cytosol] => 2,2-Difluorodeoxyuridine [extracellular space]. 2,2-Difluorodeoxyuridine export, no gene assigned.
- Deoxyguanosine [extracellular space] + H+ [extracellular space] => Deoxyguanosine [cytosol] + H+ [cytosol]. deoxyguanosine transport in via proton symport, encoded by BCSJ1_RS17755 or BCSJ1_RS03645.
- Deoxyinosine [extracellular space] + H+ [extracellular space] => Deoxyinosine [cytosol] + H+ [cytosol]. deoxyinosine transport in via proton symport, encoded by BCSJ1_RS17755 or BCSJ1_RS03645.
- ATP [cytosol] + 2-deoxy-D-ribose [extracellular space] + H2O [cytosol] => ADP [cytosol] + 2-deoxy-D-ribose [cytosol] + H+ [cytosol] + phosphate [cytosol]. Deoxyribose transport via ABC system, encoded by BCSJ1_RS03360 and BCSJ1_RS03350 and BCSJ1_RS03345 and BCSJ1_RS03355.
- Deoxyuridine [extracellular space] + H+ [extracellular space] => Deoxyuridine [cytosol] + H+ [cytosol]. deoxyuridine transport in via proton symport, encoded by BCSJ1_RS17755 or BCSJ1_RS03645.
- H+ [extracellular space] + D-lactate [extracellular space] <=> H+ [cytosol] + D-lactate [cytosol]. D-Lactate Transport via Proton Symport, no gene assigned.
- ATP [cytosol] + ethanesulfonate [extracellular space] + H2O [cytosol] => ADP [cytosol] + ethanesulfonate [cytosol] + H+ [cytosol] + phosphate [cytosol]. ethanesulfonate transport via ABC system, encoded by BCSJ1_RS04145 and BCSJ1_RS04150 and BCSJ1_RS04140.
- Ethanol [extracellular space] + H+ [extracellular space] <=> Ethanol [cytosol] + H+ [cytosol]. ethanol reversible transport via proton symport, no gene assigned.
- 5-Fluorocytosine [extracellular space] <=> 5-Fluorocytosine [cytosol]. 5-fluorocytosine transport via Faciliated Diffusion, encoded by 699184.4.1611.peg.
- ATP [cytosol] + Fe2+ [extracellular space] + H2O [cytosol] => ADP [cytosol] + Fe2+ [cytosol] + H+ [cytosol] + phosphate [cytosol]. iron (II) transport via ABC system, encoded by BCSJ1_RS20565 or BCSJ1_RS27195.
- ATP [cytosol] + Fe3+ [extracellular space] + H2O [cytosol] => ADP [cytosol] + Fe3+ [cytosol] + H+ [cytosol] + phosphate [cytosol]. iron (III) transport via ABC system (EC 3.6.3.30), no gene assigned.
- ATP [cytosol] + Ferrichrome [extracellular space] + H2O [cytosol] => ADP [cytosol] + Ferrichrome [cytosol] + H+ [cytosol] + phosphate [cytosol]. Ferrichrome transport via ABC module, encoded by (BCSJ1_RS05475 or BCSJ1_RS18845) and unknown genes.
- ATP [cytosol] + Folate [cytosol] + H2O [cytosol] => ADP [cytosol] + Folate [extracellular space] + H+ [cytosol] + phosphate [cytosol]. Folate Transport by ABCa11, encoded by 699184.4.5583_27.peg or 699184.4.5584_27.peg.
- Formate [extracellular space] + H+ [extracellular space] <=> Formate [cytosol] + H+ [cytosol]. formate transport in via proton symport, encoded by BCSJ1_RS07945 or BCSJ1_RS13210.
- D-Fructose [extracellular space] + Phosphoenolpyruvate [cytosol] => D-Fructose 1-phosphate [cytosol] + Pyruvate [cytosol]. D-fructose transport via PEP:Pyr PTS, encoded by BCSJ1_RS07890 and unknown gene and BCSJ1_RS07890 and BCSJ1_RS16420 and BCSJ1_RS07890.
- D-Fructose [extracellular space] <=> D-Fructose [cytosol]. Transport of D-Fructose via Uniport, no gene assigned.
- galactitol [extracellular space] + Phosphoenolpyruvate [cytosol] => Galactitol 1-phosphate [cytosol] + Pyruvate [cytosol]. Galactitol transport via PEP:Pyr PTS, encoded by BCSJ1_RS16420 and unknown genes.
- D-Glucosamine [extracellular space] + Phosphoenolpyruvate [cytosol] => D-Glucosamine 6-phosphate [cytosol] + Pyruvate [cytosol]. D-glucosamine transport via PEP:Pyr PTS, encoded by unknown gene and BCSJ1_RS16420.
- ATP [cytosol] + gamma-butyrobetaine [extracellular space] + H2O [cytosol] => ADP [cytosol] + gamma-butyrobetaine [cytosol] + H+ [cytosol] + phosphate [cytosol]. gbbtn[c] ABC transport, encoded by (BCSJ1_RS15910 or BCSJ1_RS05890) and BCSJ1_RS15905 and (BCSJ1_RS15900 or BCSJ1_RS05890).
- glycolaldehyde [extracellular space] <=> glycolaldehyde [cytosol]. Glycoaldehydye reversible transport, no gene assigned.
- D-gluconate [extracellular space] + H+ [extracellular space] <=> D-gluconate [cytosol] + H+ [cytosol]. D-gluconate transport via proton symport, reversible, encoded by BCSJ1_RS19760.
- ATP [cytosol] + D-glucose [extracellular space] + H2O [cytosol] => ADP [cytosol] + D-glucose [cytosol] + H+ [cytosol] + phosphate [cytosol]. D-glucose transport via ABC system (EC 3.6.3.17), no gene assigned.
- D-glucose [extracellular space] + Phosphoenolpyruvate [cytosol] => D-Glucose 6-phosphate [cytosol] + Pyruvate [cytosol]. D-glucose transport via PEP:Pyr PTS, encoded by (BCSJ1_RS05155 and unknown genes or (BCSJ1_RS16420 and unknown genes and BCSJ1_RS05155) or (BCSJ1_RS18965 and BCSJ1_RS18965).
- ATP [cytosol] + L-glutamine [extracellular space] + H2O [cytosol] => ADP [cytosol] + L-glutamine [cytosol] + H+ [cytosol] + phosphate [cytosol]. L-glutamine transport via ABC system (EC 3.6.3.21), encoded by 699184.4.728_25.peg or 699184.4.729_26.peg.
- L-glutamate [extracellular space] + H+ [extracellular space] <=> L-glutamate [cytosol] + H+ [cytosol]. L-glutamate transport via proton symport, reversible, encoded by BCSJ1_RS13865 or (BCSJ1_RS01655 or BCSJ1_RS13640).
- ATP [cytosol] + Glycyl-L-asparagine [extracellular space] + H2O [cytosol] => ADP [cytosol] + Glycyl-L-asparagine [cytosol] + H+ [cytosol] + phosphate [cytosol]. Glycyl-L-asparagine transport via ABC system, encoded by (BCSJ1_RS03070 or BCSJ1_RS11520 or BCSJ1_RS14165) or (BCSJ1_RS19655 or BCSJ1_RS11530 or BCSJ1_RS05835 or BCSJ1_RS15570 or BCSJ1_RS14175 or BCSJ1_RS03080) or (BCSJ1_RS14170 or BCSJ1_RS03390 or BCSJ1_RS11525 or BCSJ1_RS03075) or (BCSJ1_RS19620 or BCSJ1_RS11510 or BCSJ1_RS22595 or BCSJ1_RS09685 or BCSJ1_RS21550 or BCSJ1_RS13310 or BCSJ1_RS13290 or BCSJ1_RS18155 or BCSJ1_RS03410 or BCSJ1_RS22085 or BCSJ1_RS14185 or BCSJ1_RS21355 or BCSJ1_RS19615 or BCSJ1_RS03095 or BCSJ1_RS03090).
- ATP [cytosol] + Glycyl-L-aspartate [extracellular space] + H2O [cytosol] => ADP [cytosol] + Glycyl-L-aspartate [cytosol] + H+ [cytosol] + phosphate [cytosol]. Glycyl-L-aspartate transport via ABC system, encoded by (BCSJ1_RS14165 or BCSJ1_RS11520 or BCSJ1_RS03070) or (BCSJ1_RS05835 or BCSJ1_RS15570 or BCSJ1_RS19655 or BCSJ1_RS11530 or BCSJ1_RS03080 or BCSJ1_RS14175) or (BCSJ1_RS03075 or BCSJ1_RS11525 or BCSJ1_RS03390 or BCSJ1_RS14170) or (BCSJ1_RS14185 or BCSJ1_RS03410 or BCSJ1_RS22085 or BCSJ1_RS03090 or BCSJ1_RS21355 or BCSJ1_RS19615 or BCSJ1_RS03095 or BCSJ1_RS22595 or BCSJ1_RS11510 or BCSJ1_RS19620 or BCSJ1_RS18155 or BCSJ1_RS13310 or BCSJ1_RS09685 or BCSJ1_RS21550 or BCSJ1_RS13290).
- ATP [cytosol] + glycine betaine [extracellular space] + H2O [cytosol] => ADP [cytosol] + glycine betaine [cytosol] + H+ [cytosol] + phosphate [cytosol]. Glycine betaine transport via ABC system, encoded by ((BCSJ1_RS15900 or BCSJ1_RS05890) and BCSJ1_RS15905 and (BCSJ1_RS05890 or BCSJ1_RS15910)) or BCSJ1_RS15905.
- glycine betaine [extracellular space] + H+ [extracellular space] <=> glycine betaine [cytosol] + H+ [cytosol]. Glycine betaine transport via proton symport, reversible, encoded by BCSJ1_RS17775.
- ATP [cytosol] + Glycerol 3-phosphate [extracellular space] + H2O [cytosol] => ADP [cytosol] + Glycerol 3-phosphate [cytosol] + H+ [cytosol] + phosphate [cytosol]. sn-Glycerol 3-phosphate transport via ABC system (EC 3.6.3.20), encoded by BCSJ1_RS03835 or BCSJ1_RS03820 or BCSJ1_RS03825 or BCSJ1_RS03830.
- Glycerol 3-phosphate [extracellular space] + H+ [extracellular space] => Glycerol 3-phosphate [cytosol] + H+ [cytosol]. glycerol-3-phosphate transport in via proton symport irreversible, encoded by BCSJ1_RS03385.
- ATP [cytosol] + Gly-Cys [extracellular space] + H2O [cytosol] => ADP [cytosol] + Gly-Cys [cytosol] + H+ [cytosol] + phosphate [cytosol]. Gly-Cys ABC transporter, encoded by (BCSJ1_RS14165 or BCSJ1_RS11520 or BCSJ1_RS03070) or (BCSJ1_RS19655 or BCSJ1_RS11530 or BCSJ1_RS15570 or BCSJ1_RS05835 or BCSJ1_RS14175 or BCSJ1_RS03080) or (BCSJ1_RS03390 or BCSJ1_RS14170 or BCSJ1_RS11525 or BCSJ1_RS03075) or (BCSJ1_RS21355 or BCSJ1_RS03095 or BCSJ1_RS19615 or BCSJ1_RS03090 or BCSJ1_RS03410 or BCSJ1_RS22085 or BCSJ1_RS14185 or BCSJ1_RS13310 or BCSJ1_RS09685 or BCSJ1_RS21550 or BCSJ1_RS13290 or BCSJ1_RS18155 or BCSJ1_RS19620 or BCSJ1_RS11510 or BCSJ1_RS22595).
- Glycerol [cytosol] <=> Glycerol [extracellular space]. Glycerol Transport via Channel, encoded by BCSJ1_RS12290.
- ATP [cytosol] + Glycyl-L-glutamine [extracellular space] + H2O [cytosol] => ADP [cytosol] + Glycyl-L-glutamine [cytosol] + H+ [cytosol] + phosphate [cytosol]. Glycyl-L-glutamine transport via ABC system, encoded by (BCSJ1_RS03070 or BCSJ1_RS11520 or BCSJ1_RS14165) or (BCSJ1_RS05835 or BCSJ1_RS15570 or BCSJ1_RS19655 or BCSJ1_RS11530 or BCSJ1_RS14175 or BCSJ1_RS03080) or (BCSJ1_RS03390 or BCSJ1_RS14170 or BCSJ1_RS03075 or BCSJ1_RS11525) or (BCSJ1_RS14185 or BCSJ1_RS22085 or BCSJ1_RS03410 or BCSJ1_RS03090 or BCSJ1_RS19615 or BCSJ1_RS03095 or BCSJ1_RS21355 or BCSJ1_RS11510 or BCSJ1_RS22595 or BCSJ1_RS19620 or BCSJ1_RS18155 or BCSJ1_RS09685 or BCSJ1_RS13290 or BCSJ1_RS13310 or BCSJ1_RS21550).